Histidine metabolism in Lacticaseibacillus rhamnosus
Subsystem of Lactobacillus rhamnosus strain 389_LRHA (Tjmoutinho/Lactobacillus), a genome-scale metabolic model of Lacticaseibacillus rhamnosus. It holds 15 reactions and 31 genes.
The model file names no subsystems; reactions are grouped by the subsystem or pathway that their identifiers have in BiGG, VMH, KEGG or MetaCyc, so a group may be only a fragment of its pathway.

- 2-Oxoglutarate + L-histidinol-phosphate <-> L-Glutamate + imidazole acetol-phosphate in the cytosol. 5-Amino-2-oxopentanoate:2-oxoglutarate aminotransferase (EC 2.6.1.9), encoded by 47715__SBML_DOTgSBML_DOT__peg_._2802 or 47715__SBML_DOTgSBML_DOT__peg_._3007 or 47715__SBML_DOTgSBML_DOT__peg_._5624 or 47715__SBML_DOTgSBML_DOT__peg_._6040.
- H2O + N-Formyl-L-glutamate <-> L-Glutamate + Formate in the cytosol. N-Formyl-L-glutamate amidohydrolase (EC 3.5.1.68), encoded by 47715__SBML_DOTgSBML_DOT__peg_._2908 or 47715__SBML_DOTgSBML_DOT__peg_._3460.
- L-Glutamate + Formamide -> H2O + N-Formimino-L-glutamate in the cytosol. N-Formimino-L-glutamate formiminohydrolase (EC 3.5.3.8), encoded by 47715__SBML_DOTgSBML_DOT__peg_._1679 or 47715__SBML_DOTgSBML_DOT__peg_._3200.
- L-Glutamate + 5-Formiminotetrahydrofolate <-> Tetrahydrofolate + N-Formimino-L-glutamate in the cytosol. 5-Formiminotetrahydrofolate:L-glutamate N-formiminotransferase (EC 2.1.2.5), encoded by 47715__SBML_DOTgSBML_DOT__peg_._2160 or 47715__SBML_DOTgSBML_DOT__peg_._416.
- H2O + N-Formyl-L-aspartate <-> L-Aspartate + Formate in the cytosol. N-Formyl-L-aspartate amidohydrolase (EC 3.5.1.15, 3.5.1.8), encoded by 47715__SBML_DOTgSBML_DOT__peg_._5445 or 47715__SBML_DOTgSBML_DOT__peg_._6061.
- ATP + PRPP -> PPi + H+ + Phosphoribosyl-ATP in the cytosol. 1-(5-phospho-D-ribosyl)-ATP:diphosphate phospho-alpha-D-ribosyl-transferase (EC 2.4.2.17), encoded by 47715__SBML_DOTgSBML_DOT__peg_._2793 or 47715__SBML_DOTgSBML_DOT__peg_._5625.
- H2O + Phosphoribosyl-ATP -> PPi + 2 H+ + Phosphoribosyl-AMP in the cytosol. Phosphoribosyl-ATP pyrophosphohydrolase (EC 3.6.1.31), encoded by (47715__SBML_DOTgSBML_DOT__peg_._2800 or 47715__SBML_DOTgSBML_DOT__peg_._2801 or 47715__SBML_DOTgSBML_DOT__peg_._6038 or 47715__SBML_DOTgSBML_DOT__peg_._6039) and (47715__SBML_DOTgSBML_DOT__peg_._2800 or 47715__SBML_DOTgSBML_DOT__peg_._6038).
- H2O + Phosphoribosyl-AMP <-> phosphoribosylformiminoaicar-phosphate in the cytosol. 1-(5-phospho-D-ribosyl)-AMP 1,6-hydrolase (EC 3.5.4.19), encoded by (47715__SBML_DOTgSBML_DOT__peg_._2800 or 47715__SBML_DOTgSBML_DOT__peg_._2801 or 47715__SBML_DOTgSBML_DOT__peg_._6038 or 47715__SBML_DOTgSBML_DOT__peg_._6039) and (47715__SBML_DOTgSBML_DOT__peg_._2800 or 47715__SBML_DOTgSBML_DOT__peg_._6038).
- H+ + phosphoribosylformiminoaicar-phosphate <-> phosphoribulosylformimino-AICAR-phosphate in the cytosol. N-(5'-Phospho-D-ribosylformimino)-5-amino-1- (5''-phospho-D-ribosyl)-4-imidazolecarboxamide ketol-isomerase (EC 5.3.1.16), encoded by 47715__SBML_DOTgSBML_DOT__peg_._2798 or 47715__SBML_DOTgSBML_DOT__peg_._3807 or 47715__SBML_DOTgSBML_DOT__peg_._6036.
- L-Glutamine + phosphoribulosylformimino-AICAR-phosphate -> L-Glutamate + 2 H+ + D-erythro-imidazol-glycerol-phosphate + AICAR in the cytosol. Imidazole-glycerol-3-phosphate synthase (EC 2.4.2.-, 4.1.3.-, 4.3.2.10), encoded by 47715__SBML_DOTgSBML_DOT__peg_._2799 or 47715__SBML_DOTgSBML_DOT__peg_._6037.
- D-erythro-imidazol-glycerol-phosphate -> H2O + imidazole acetol-phosphate in the cytosol. D-erythro-1-(Imidazol-4-yl)glycerol 3-phosphate hydro-lyase (EC 4.2.1.19), encoded by 47715__SBML_DOTgSBML_DOT__peg_._2796 or 47715__SBML_DOTgSBML_DOT__peg_._3805.
- H2O + L-histidinol-phosphate -> Phosphate + L-Histidinol in the cytosol. L-Histidinol-phosphate phosphohydrolase (EC 3.1.3.15), encoded by 47715__SBML_DOTgSBML_DOT__peg_._2053 or 47715__SBML_DOTgSBML_DOT__peg_._4447.
- NAD + L-Histidinol <-> NADH + H+ + L-Histidinal in the cytosol. L-Histidinol:NAD+ oxidoreductase (EC 1.1.1.23), encoded by (47715__SBML_DOTgSBML_DOT__peg_._2795 or 47715__SBML_DOTgSBML_DOT__peg_._555) or (47715__SBML_DOTgSBML_DOT__peg_._2795 or 47715__SBML_DOTgSBML_DOT__peg_._555).
- H2O + NAD + L-Histidinal -> NADH + 2 H+ + L-Histidine in the cytosol. L-Histidinal:NAD+ oxidoreductase (EC 1.1.1.23), encoded by (47715__SBML_DOTgSBML_DOT__peg_._2795 or 47715__SBML_DOTgSBML_DOT__peg_._555) or (47715__SBML_DOTgSBML_DOT__peg_._2795 or 47715__SBML_DOTgSBML_DOT__peg_._555).
- H2O + Anserine <-> beta-Alanine + 1-Methylhistidine in the cytosol. beta-Alanyl-N(pai)-methyl-L-histidine hydrolase (EC 3.4.13.20, 3.4.13.5), encoded by 47715__SBML_DOTgSBML_DOT__peg_._1274 or 47715__SBML_DOTgSBML_DOT__peg_._2869.

Genes: 47715__SBML_DOTgSBML_DOT__peg_._2802, 47715__SBML_DOTgSBML_DOT__peg_._3007, 47715__SBML_DOTgSBML_DOT__peg_._5624, 47715__SBML_DOTgSBML_DOT__peg_._6040, 47715__SBML_DOTgSBML_DOT__peg_._2793, 47715__SBML_DOTgSBML_DOT__peg_._5625, 47715__SBML_DOTgSBML_DOT__peg_._2053, 47715__SBML_DOTgSBML_DOT__peg_._4447, 47715__SBML_DOTgSBML_DOT__peg_._2795, 47715__SBML_DOTgSBML_DOT__peg_._555, 47715__SBML_DOTgSBML_DOT__peg_._2908, 47715__SBML_DOTgSBML_DOT__peg_._3460, 47715__SBML_DOTgSBML_DOT__peg_._2800, 47715__SBML_DOTgSBML_DOT__peg_._2801, 47715__SBML_DOTgSBML_DOT__peg_._6038, 47715__SBML_DOTgSBML_DOT__peg_._6039, 47715__SBML_DOTgSBML_DOT__peg_._1274, 47715__SBML_DOTgSBML_DOT__peg_._2869, 47715__SBML_DOTgSBML_DOT__peg_._2798, 47715__SBML_DOTgSBML_DOT__peg_._3807, 47715__SBML_DOTgSBML_DOT__peg_._6036, 47715__SBML_DOTgSBML_DOT__peg_._5445, 47715__SBML_DOTgSBML_DOT__peg_._6061, 47715__SBML_DOTgSBML_DOT__peg_._2799, 47715__SBML_DOTgSBML_DOT__peg_._6037, 47715__SBML_DOTgSBML_DOT__peg_._1679, 47715__SBML_DOTgSBML_DOT__peg_._3200, 47715__SBML_DOTgSBML_DOT__peg_._2796, 47715__SBML_DOTgSBML_DOT__peg_._3805, 47715__SBML_DOTgSBML_DOT__peg_._2160, 47715__SBML_DOTgSBML_DOT__peg_._416